De Novo Triacylglycerol Biosynthesis TG(14:0/22:5(4Z,7Z,10Z,13Z,16Z)/20:4(5Z,8Z,11Z,14Z)) (SMP0151310, PW152979)

Organism: Bos taurus
Category: Metabolite Pathway / Metabolic
Propagated by homology from SMP0016751

Summary
A triglyceride (TG, triacylglycerol, TAG, or triacylglyceride) is an ester derived from glycerol and three fatty acids. Triglycerides are the main constituents of body fat in humans and other animals, as well as vegetable fat. They are also present in the blood to enable the bidirectional transference of adipose fat and blood glucose from the liver, and are a major component of human skin oils. (Wikipedia) De novo biosynthesis of triglycerides is also known as the phosphatidic acid pathway, and it is mainly associated with the liver and adipose tissue. All membrane-localized enzymes are coloured dark green in the image. First, dihydroxyacetone phosphate (or glycerone phosphate) from glycolysis is used by the cytosolic enzyme glycerol-3-phosphate dehydrogenase [NAD(+)] to synthesize sn-glycerol 3-phosphate. Second, the mitochondrial outer membrane enzyme glycerol-3-phosphate acyltransferase esterifies an acyl-group to the sn-1 position of sn-glycerol 3-phosphate to form 1-acyl-sn-glycerol 3-phosphate (lysophosphatidic acid or LPA). The next three steps are localized to the endoplasmic reticulum membrane. The enzyme 1-acyl-sn-glycerol-3-phosphate acyltransferase converts LPA into phosphatidic acid (1,2-diacyl-sn-glycerol 3-phosphate) by esterifying an acyl-group to the sn-2 position of the glycerol backbone. Next, magnesium-dependent phosphatidate phosphatase catalyzes the conversion of phosphatidic acid into diacylglycerol. Last, the enzyme diacylglycerol O-acyltransferase synthesizes triacylglycerol from diacylglycerol and a fatty acyl-CoA.

Reactions among these elements
1. Dihydroxyacetone phosphate + NADH => Glycerol 3-phosphate + NAD; enzyme: Glycerol-3-phosphate dehydrogenase [NAD(+)], cytoplasmic (GPD1)
2. Tetradecanoyl-CoA  + Glycerol 3-phosphate => Coenzyme A + LysoPA(14:0/0:0); enzyme: Glycerol-3-phosphate acyltransferase (GNPAT), glycerol-3-phosphate acyltransferase
3. LysoPA(14:0/0:0) + Osbondoyl-CoA => Coenzyme A + PA(14:0/22:5(4Z,7Z,10Z,13Z,16Z)); enzyme: 1-Acyl-sn-glycerol-3-phosphate acyltransferase (AGPAT1)
4. PA(14:0/22:5(4Z,7Z,10Z,13Z,16Z)) + Water => DG(14:0/22:5(4Z,7Z,10Z,13Z,16Z)/0:0) + Phosphate; enzyme: Phosphatidate phosphatase
5. DG(14:0/22:5(4Z,7Z,10Z,13Z,16Z)/0:0) + Arachidonyl-CoA => TG(14:0/22:5(4Z,7Z,10Z,13Z,16Z)/20:4(5Z,8Z,11Z,14Z)) + Coenzyme A; enzyme: Diacylglycerol O-acyltransferase

Proteins
Glycerol-3-phosphate dehydrogenase [NAD(+)], cytoplasmic (GPD1, Q5EA88)

Metabolites
Arachidonyl-CoA; Coenzyme A; DG(14:0/22:5(4Z,7Z,10Z,13Z,16Z)/0:0); Dihydroxyacetone phosphate; Glycerol 3-phosphate; Hydrogen Ion; LysoPA(14:0/0:0); NAD; NADH; Osbondoyl-CoA; PA(14:0/22:5(4Z,7Z,10Z,13Z,16Z)); Phosphate; Tetradecanoyl-CoA ; TG(14:0/22:5(4Z,7Z,10Z,13Z,16Z)/20:4(5Z,8Z,11Z,14Z)); Water

References
PMID 16305752, PMID 16276094, PMID 11860120, PMID 19393038, PMID 11827942, PMID 12077321